N-Glycan biosynthesis in an organism or community that the file does not name
Subsystem of curated_model_2017_09_19_15:13:03 (gulermalaria/iPfal17_curation), a genome-scale metabolic model of an organism or community that the file does not name. It holds 6 reactions and 6 genes.
The model file names no subsystems; reactions are grouped by the subsystem or pathway that their identifiers have in BiGG, VMH, KEGG or MetaCyc, so a group may be only a fragment of its pathway.

1. dolichyl-diphosphooligosaccharide-protein glycotransferase
   rotein-linke + 0.1 alpha-D-Glucosyl)3-(alpha-D-mannosyl)8-beta-D-mannosyl-diacetylchitobiosyldiphosphodolichol -> 0.1 Dolichol diphosphate + alpha-D-Glucosyl)3-(alpha-D-mannosyl)8-beta-D-mannosyl-diacetylchitobiosyl-L-asparagine + H  (cytoplasm)
   Genes: PF11_0173 or PFI0960w

2. Dolichyl-diphosphate phosphohydrolase, EC 3.6.1.43
   0.1 Dolichol diphosphate + H2O -> 0.1 Dolichol_phosphate + H + Phosphate  (cytoplasm)
   Genes: MAL8P1_202

3. UDP-GlcNAc:dolichyl-phosphate N-acetylglucosaminephosphotransferase
   0.1 Dolichol_phosphate + UDP N acetyl D glucosamine -> 0.1 N-Acetyl-D-glucosaminyldiphosphodolichol, human liver homolog + UMP  (cytoplasm)
   Genes: PFC0935c

4. Dolichyl-phosphate beta-D-mannosyltransferase
   Dolichol_phosphate + GDP D mannose -> Dolichyl phosphate D-mannose + GDP  (cytoplasm)
   Genes: PF11_0427

5. Dolichyl-phosphate-mannose-glycolipid alpha-mannosyltransferase (doldpglcnacglcnacman(manman)manmanman)
   0.1 Dolichyl phosphate D-mannose + 0.1 alpha-D-Mannosyl)4-beta-D-mannosyl-diacetylchitobiosyldiphosphodolichol -> 0.1 Dolichol_phosphate + H + 0.1 alpha-D-Mannosyl)5-beta-D-mannosyl-diacetylchitobiosyldiphosphodolichol  (cytoplasm)
   Genes: MAL13P1_210

6. Dolichyl-phosphate-mannose-glycolipid alpha-mannosyltransferase (doldpglcnacglcnacman(man(man)manman)manmanman)
   0.1 Dolichyl phosphate D-mannose + 0.1 alpha-D-Mannosyl)5-beta-D-mannosyl-diacetylchitobiosyldiphosphodolichol -> 0.1 Dolichol_phosphate + H + 0.1 alpha-D-Mannosyl)6-beta-D-mannosyl-diacetylchitobiosyldiphosphodolichol  (cytoplasm)
   Genes: MAL13P1_210